Cardiolipin Biosynthesis CL(a-13:0/18:2(9Z,11Z)/18:2(9Z,11Z)/a-15:0)[rac] (SMP0350848)

Organism: Homo sapiens
Category: Metabolite Pathway / Metabolic

Reactions among these elements:
1. Dihydroxyacetone phosphate + NADH => Glycerol 3-phosphate + NAD; catalyst: Glycerol-3-phosphate dehydrogenase [NAD(+)], cytoplasmic (GPD1)
2. Anteisotridecanoyl-CoA + Glycerol 3-phosphate => Coenzyme A + LysoPA(a-13:0/0:0); catalyst: Glycerol-3-phosphate acyltransferase (GPAM)
3. LysoPA(a-13:0/0:0) + (9Z,11Z)-Octadecadienoyl-CoA => PA(a-13:0/18:2(9Z,11Z)) + Coenzyme A; catalyst: 1-Acyl-sn-glycerol-3-phosphate acyltransferase epsilon (AGPAT5)
4. Cytidine triphosphate + PA(a-13:0/18:2(9Z,11Z)) => Pyrophosphate + CDP-DG(a-13:0/18:2(9Z,11Z)); catalyst: Phosphatidate cytidylyltransferase 2 (CDS2)
5. CDP-DG(a-13:0/18:2(9Z,11Z)) + Glycerol 3-phosphate => PGP(a-13:0/18:2(9Z,11Z)) + Cytidine monophosphate; catalyst: CDP-diacylglycerol--glycerol-3-phosphate 3-phosphatidyltransferase, mitochondrial (PGS1)

Proteins:
Glycerol-3-phosphate dehydrogenase [NAD(+)], cytoplasmic (GPD1, P21695); 1-Acyl-sn-glycerol-3-phosphate acyltransferase epsilon (AGPAT5, Q9NUQ2); Phosphatidate cytidylyltransferase 2 (CDS2, O95674); CDP-diacylglycerol--glycerol-3-phosphate 3-phosphatidyltransferase, mitochondrial (PGS1, Q32NB8); Phosphatidylglycerophosphatase and protein-tyrosine phosphatase 1 (PTPMT1, Q8WUK0); Cardiolipin synthase (CRLS1, Q9UJA2); Glycerol-3-phosphate acyltransferase

Genes in the diagram:
GPAM

Metabolites:
(9Z,11Z)-Octadecadienoyl-CoA; Anteisotridecanoyl-CoA; CDP-DG(18:2(9Z,11Z)/a-15:0); CDP-DG(a-13:0/18:2(9Z,11Z)); Coenzyme A; Cytidine monophosphate; Cytidine triphosphate; Dihydroxyacetone phosphate; Glycerol 3-phosphate; Hydrogen Ion; LysoPA(a-13:0/0:0); NAD; NADH; PA(a-13:0/18:2(9Z,11Z)); PG(16:0/16:0); PGP(a-13:0/18:2(9Z,11Z)); Phosphate; Pyrophosphate; Water

Description:
Cardiolipin (CL) is an important component of the inner mitochondrial membrane where it constitutes about 20% of the total lipid composition. It is essential for the optimal function of numerous enzymes that are involved in mitochondrial energy metabolism (Wikipedia). Cardiolipin biosynthesis occurs mainly in the mitochondria, but there also exists an alternative synthesis route for CDP-diacylglycerol that takes place in the endoplasmic reticulum. This second route may supplement this pathway. All membrane-localized enzymes are coloured dark green in the image. First, dihydroxyacetone phosphate (or glycerone phosphate) from glycolysis is used by the cytosolic enzyme glycerol-3-phosphate dehydrogenase [NAD(+)] to synthesize sn-glycerol 3-phosphate. Second, the mitochondrial outer membrane enzyme glycerol-3-phosphate acyltransferase esterifies an acyl-group to the sn-1 position of sn-glycerol 3-phosphate to form 1-acyl-sn-glycerol 3-phosphate (lysophosphatidic acid or LPA). Third, the enzyme 1-acyl-sn-glycerol-3-phosphate acyltransferase converts LPA into phosphatidic acid (PA or 1,2-diacyl-sn-glycerol 3-phosphate) by esterifying an acyl-group to the sn-2 position of the glycerol backbone. PA is then transferred to the inner mitochondrial membrane to continue cardiolipin synthesis. Fourth, magnesium-dependent phosphatidate cytidylyltransferase catalyzes the conversion of PA into CDP-diacylglycerol. Fifth, CDP-diacylglycerol--glycerol-3-phosphate 3-phosphatidyltransferase synthesizes phosphatidylglycerophosphate (PGP). Sixth, phosphatidylglycerophosphatase and protein-tyrosine phosphatase dephosphorylates PGP to form phosphatidylglycerol (PG). Last, cardiolipin synthase catalyzes the synthesis of cardiolipin by transferring a phosphatidyl group from a second CDP-diacylglycerol to PG. It requires a divalent metal cation cofactor.

References:
PMID 16678169, PMID 21173190, PMID 22409430, PMID 18238778, PMID 16460752, PMID 24549054, PMID 7772607, PMID 14702039, PMID 17974005